D-galactonate degradation in an organism or community that the file does not name
Subsystem of GCA_002925905.1 (dienerlab/2026_strain_course), a genome-scale metabolic model of an organism or community that the file does not name. It holds 3 reactions and 7 genes.

1. D-Galactonate hydro-lyase, EC 4.2.1.140, 4.2.1.6
   D-Galactonate => H2O + 2-Dehydro-3-deoxy-D-galactonate  (cytosol)
   Genes: PRDB01000001_1_203 or PRDB01000001_1_382

2. ATP:2-dehydro-3-deoxy-galactonokinase, EC 2.7.1.178, 2.7.1.58
   ATP + 2-Dehydro-3-deoxy-D-galactonate => H+ + ADP + 2-Dehydro-3-deoxy-D-galactonate 6-phosphate  (cytosol)
   Genes: PRDB01000001_1_205 or PRDB01000001_1_888

3. 2-dehydro-3-deoxy-D-galactonate-6-phosphate D-glyceraldehyde-3-phosphate-lyase (pyruvate-forming), EC 4.1.2.55, 4.1.2.14
   2-Dehydro-3-deoxy-D-galactonate 6-phosphate <=> Pyruvate + Glyceraldehyde3-phosphate  (cytosol)
   Genes: PRDB01000001_1_729 or PRDB01000002_1_393 or PRDB01000015_1_18